tarmodel (hongzhonglu/AlphaGEM): Carnitine metabolism
Organism: an organism or community that the file does not name
3 reactions and 3 genes.

1. carnitine O-acetyltransferase, EC 2.3.1.7
   (R)-carnitine + acetyl-CoA => coenzyme A + O-acetylcarnitine  (cytosol)
   Genes: Q59T80 or Q59MQ8
   Evidence: PMID 11329169

2. carnitine O-acetyltransferase, EC 2.3.1.7
   (R)-carnitine + acetyl-CoA => coenzyme A + O-acetylcarnitine  (compartment p)
   Genes: Q5AMQ5

3. carnitine O-acetyltransferase, EC 2.3.1.7
   coenzyme A + O-acetylcarnitine => (R)-carnitine + acetyl-CoA  (mitochondrion)
   Genes: Q5AMQ5